One subsystem of 2702.150 (emmamglass/Gardnerella_Pangenome), a genome-scale metabolic model of Gardnerella vaginalis: 13 reactions and 17 genes.
The model file names no subsystems; reactions are grouped by the subsystem or pathway that their identifiers have in BiGG, VMH, KEGG or MetaCyc, so a group may be only a fragment of its pathway.
Identifiers like gvg:HMPREF0421_20388 are KEGG genes, often of other species, which seem to stand in for this genome's matching genes.

- Ribose 1-phosphate ⇌ alpha-D-Ribose 5-phosphate in the cytosol. Phosphoglucomutase (EC 5.4.2.2, 5.4.2.7), encoded by gvg:HMPREF0421_20388 or stur:STURON_00823.
- D-Xylulose5-phosphate + alpha-D-Ribose 5-phosphate ⇌ Glyceraldehyde3-phosphate + Sedoheptulose7-phosphate in the cytosol. Transketolase (EC 2.2.1.1), encoded by gva:HMPREF0424_0902.
- D-Xylulose5-phosphate + D-Erythrose4-phosphate ⇌ 6-O-phosphonato-beta-D-fructofuranose + Glyceraldehyde3-phosphate in the cytosol. D-Fructose 6-phosphate:D-glyceraldehyde-3-phosphate glycolaldehyde transferase (EC 2.2.1.1), encoded by gva:HMPREF0424_0902.
- Glyceraldehyde3-phosphate + Sedoheptulose7-phosphate ⇌ D-fructose-6-phosphate + D-Erythrose4-phosphate in the cytosol. Transaldolase (EC 2.2.1.2), encoded by gva:HMPREF0424_0903.
- D-Ribose + ATP ⇌ ADP + H+ + ribose-5-phosphate in the cytosol. Ribokinase (EC 2.7.1.15), encoded by phau:PH4a_17015 or gva:HMPREF0424_1334 or svi:Svir_18020 or mbj:KQ51_01759.
- ribose-5-phosphate ⇌ D-Ribulose5-phosphate in the cytosol. 5-phosphoribose isomerase (EC 5.3.1.6), encoded by gva:HMPREF0424_0296.
- D-Ribulose5-phosphate ⇌ D-Xylulose5-phosphate in the cytosol. Erythrose-4-Phosphate Epimerase (EC 5.1.3.1), encoded by gva:HMPREF0424_0803.
- Phosphate + D-Xylulose5-phosphate → H2O + Glyceraldehyde3-phosphate + Acetylphosphate in the cytosol. D-Xylulose 5-Phosphate D-Glyceraldehyde-3-Phosphate-Lyase (Adding Phosphate; Acetyl-Phosphate-Forming) (EC 4.1.2.22, 4.1.2.9), encoded by gvg:HMPREF0421_20576.
- 6-Phospho-D-gluconate + NADP ⇌ NADPH + CO2 + D-Ribulose5-phosphate in the cytosol. Phosphogluconate Dehydrogenase (Decarboxylating) (EC 1.1.1.351, 1.1.1.44), encoded by snu:SPNA45_01674 or gva:HMPREF0424_0180.
- ATP + ribose-5-phosphate ⇌ AMP + H+ + PRPP in the cytosol. 5-phosphoribose pyrophosphorylase (EC 2.7.6.1), encoded by gva:HMPREF0424_1015 or gva:HMPREF0424_1175.
- deoxyribose-5-phosphate + ADP + H+ ⇌ Thyminose + ATP in the cytosol. Deoxyribokinase (EC 2.7.1.15), encoded by phau:PH4a_17015 or gva:HMPREF0424_1334 or svi:Svir_18020 or mbj:KQ51_01759.
- NADP + beta-D-Glucose 6-phosphate ⇌ NADPH + H+ + 6-phospho-D-glucono-1-5-lactone in the cytosol. 6-phosphoglucose dehydrogenase (EC 1.1.1.49), encoded by gva:HMPREF0424_0185.
- 6-phospho-D-glucono-1-5-lactone + H2O ⇌ H+ + 6-Phospho-D-gluconate in the cytosol. 6-Phosphogluconolactonase (EC 3.1.1.31), encoded by gva:HMPREF0424_0183.

Genes: gva:HMPREF0424_0296, gva:HMPREF0424_0902, gvg:HMPREF0421_20576, gvg:HMPREF0421_20388, stur:STURON_00823, gva:HMPREF0424_0803, phau:PH4a_17015, gva:HMPREF0424_1334, svi:Svir_18020, mbj:KQ51_01759, gva:HMPREF0424_0903, snu:SPNA45_01674, gva:HMPREF0424_0180, gva:HMPREF0424_0183, gva:HMPREF0424_0185, gva:HMPREF0424_1015, gva:HMPREF0424_1175

Subsystem: Pentose phosphate pathway